Lysine metabolism in an organism or community that the file does not name
Subsystem of 12633 (SBRG/Pseudomonas_putida_GEMs), a genome-scale metabolic model of an organism or community that the file does not name. It holds 17 reactions and 14 genes.
The model file names no subsystems; reactions are grouped by the subsystem or pathway that their identifiers have in BiGG, VMH, KEGG or MetaCyc, so a group may be only a fragment of its pathway.

1. 2 Aminoadipate 6 semialdehyde, EC 1.2.1.31, 1.4.1.18
   H2O + H+ + 2,3,4,5-Tetrahydropyridine-2-carboxylate ⇌ L 2 Aminoadipate 6 semialdehyde  (cytosol)
   Genes: PP_s0001

2. D Amino acid dehydrogenase, EC 1.4.99.1
   FAD + H2O + D-Lysine → 6-Amino-2-oxohexanoate + FADH2 + Ammonium  (cytosol)
   Genes: PP_3596 or PP_5270 or PP_2246

3. 6 Amino 2 oxohexanoate cyclation
   6-Amino-2-oxohexanoate ⇌ Delta1-Piperideine-2-carboxylate + H2O  (cytosol)
   Genes: PP_s0001

4. L PipecolateNADP 2 oxidoreductase, EC 1.5.1.21
   Delta1-Piperideine-2-carboxylate + H+ + NADPH → L-pipecolic acid; piperidine-2-carboxylic acid + NADP+  (cytosol)
   Genes: PP_3591

5. D Lysine2 oxoglutarate aminotransferase
   2-Oxoglutarate + D-Lysine ⇌ 6-Amino-2-oxohexanoate + D-Glutamate  (cytosol)
   Genes: PP_3590

6. D Lysinepyruvate aminotransferase
   D-Lysine + Pyruvate ⇌ 6-Amino-2-oxohexanoate + D-Alanine  (cytosol)
   Genes: PP_3590

7. lysine oxygenase, EC 1.13.12.2
   L-Lysine + O2 → 5-Aminopentanamide + CO2 + H2O + H+  (cytosol)
   Genes: PP_0383

8. 5 aminopentanamide amidohydrolase, EC 3.5.1.30
   5-Aminopentanamide + H2O + H+ → 5-Aminopentanoate + Ammonium  (cytosol)
   Genes: PP_0382

9. 5 aminopentanoate2 oxoglutarate aminotransferase, EC 2.6.1.48
   5-Aminopentanoate + 2-Oxoglutarate ⇌ L-Glutamate + 5-Oxopentanoate  (cytosol)
   Genes: PP_0214

10. 2 aminoadipate transaminase, EC 2.6.1.39
   2 Oxoadipate + L-Glutamate ⇌ L 2 Aminoadipate + 2-Oxoglutarate  (cytosol)
   Genes: 12633_00527

11. Cadaverine aminotranferase
   1,5-Diaminopentane + 2-Oxoglutarate → L-Glutamate + H2O + H+ + Piperideine  (cytosol)

12. Piperideine dehydrogenase, EC 1.5.1
   2 H2O + NAD+ + Piperideine → 5-Aminopentanoate + H+ + NADH  (cytosol)

13. glutarate hydroxylase
   2-Oxoglutarate + Glutarate + O2 → (S)-2-Hydroxyglutarate + CO2 + Succinate  (cytosol)
   Genes: PP_2909

14. glutarate semialdehydeNAD oxidoreductase, EC 1.2.1.20
   H2O + NAD+ + 5-Oxopentanoate ⇌ Glutarate + 2 H+ + NADH  (cytosol)
   Genes: PP_0213

15. glutaryl CoA synthetase, EC 6.2.1.6
   ATP + CoA + Glutarate → ADP + Glutaryl-CoA mitochondria + Phosphate  (cytosol)

16. glutaryl CoA dehydrogenase citosol, EC 1.3.99.7
   FAD + Glutaryl-CoA mitochondria + H+ → Crotonoyl-CoA + CO2 + FADH2  (cytosol)
   Genes: PP_0158

17. 2 Oxoadipatelipoamde 2 oxidoreductase decarboxylating and acceptor succinylating, EC 1.2.4.2
   2 Oxoadipate + H+ + Lipoamide → S-Glutaryldihydrolipoamide + CO2  (cytosol)
   Genes: PP_4188

Genes: PP_3591, PP_s0001, 12633_00527, PP_0382, PP_0214, PP_3596, PP_5270, PP_2246, PP_3590, PP_0158, PP_0383, PP_4188, PP_0213, PP_2909